Lactobacillus paracasei strain FAM18149 (Tjmoutinho/Lactobacillus): Exchange and demand reactions
Organism: Lacticaseibacillus paracasei
104 reactions.

Boundary reactions, extracellular, both ways: H+; L-methionine R-oxide; Pb; Glycine; L-alanylglycine; ala-L-Thr-L; ala-L-glu-L; Salicin; Cd2+; GLUM; D-Fructose; H2O; Cu2+; D-Mannitol; Cys-Gly; GLCN; NH3; hexanesulfonate; Fe2+; Maltose; Glycerol; Gly-Met; Phosphate; L-Methionine; Choline sulfate; Zn2+; Choline; ala-L-asp-L; Sucrose; Melibiose; ethanesulfonate; Dulcose; Taurine; Gly-Phe; D-Serine; L-Serine; D-Methionine; N-Acetyl-D-glucosamine; Butyro-betaine; Gly-Cys; Ursin; LACT; XAN; Gly-Gln; Riboflavin; Amylotriose; Sorbitol; D-Alanine; Mg; D-Mannose; Thyminose; Isethionate; butanesulfonate; L-Lysine; BET; Gly-Tyr; fe3; Na+; Mn2+; Co2+; ARSENOBETAINE; L-Methionine S-oxide; Hg2+; Ala-Leu; L-Cysteate; gly-asp-L; D-Glucose; MOPS; TRHL; D-Ribose; crotonobetaine; Sulfoacetate; gly-pro-L; Maltohexaose; Gly-Leu; O2; gly-glu-L; methanesulfonate; Ala-Gln; Uracil; L-Glutamine; met-L-ala-L; gly-asn-L; K+; Ala-His; Thiamin; CELB; L-Inositol; CO2; Ca2+; L-Tryptophan; Nicotinamide ribonucleotide; ocdca; Folate; L-Isoleucine; L-Valine; Menaquinone 7; Spermidine; Sulfate; Heme; PAN; L-Arginine; Cl-.
Boundary reactions, cytosol, both ways: Biomass.